alpha-Linolenic acid metabolism in [Clostridium] saccharolyticum 2 (metagenomic species pangenome msp_0308)
Subsystem of Gut microbiome atlas model msp_0308, a genome-scale metabolic model of [Clostridium] saccharolyticum 2 (metagenomic species pangenome msp_0308). It holds 3 reactions.
The model file names no subsystems; reactions are grouped by the subsystem or pathway that their identifiers have in BiGG, VMH, KEGG or MetaCyc, so a group may be only a fragment of its pathway.

1. rxn07679, EC 4.2.1.17, 4.2.1.74
   H2O + trans-2-Enoyl-OPC8-CoA → 3-Hydroxy-OPC8-CoA  (cytosol)

2. rxn07683, EC 4.2.1.17, 4.2.1.74
   H2O + trans-2-Enoyl-OPC6-CoA → 3-Hydroxy-OPC6-CoA  (cytosol)

3. rxn07687, EC 4.2.1.17, 4.2.1.74
   H2O + trans-2-Enoyl-OPC4-CoA → 3-Hydroxy-OPC4-CoA  (cytosol)